One subsystem of filtered-Reactions.tbl (DriesClose/Validation-PaRMMoSaHN), a genome-scale metabolic model of an organism or community that the file does not name: 5 reactions and 5 genes.

1. 1,2-Ethanediol:NAD+ oxidoreductase, EC 1.1.1.77
   NAD + 1,2-Ethanediol ⇌ H+ + NADH + Glycolaldehyde  (cytosol)
   Genes: EABAIN_11850
   KEGG R01781; MetaNetX MNXR107167

2. Propane-1,2-diol:NAD+ oxidoreductase, EC 1.1.1.77
   NAD + 1,2-Propanediol ⇌ H+ + NADH + L-Lactaldehyde  (cytosol)
   Genes: EABAIN_11850
   KEGG R02257; MetaNetX MNXR107413

3. (S)-Propane-1,2-diol:NAD+ oxidoreductase, EC 1.1.1.77
   NAD + (2S)-propane-1,2-diol ⇌ H+ + NADH + L-Lactaldehyde  (cytosol)
   Genes: EABAIN_11850

4. (R)-Propane-1,2-diol:NAD+ oxidoreductase, EC 1.1.1.77
   NAD + (R)-1,2-Propanediol ⇌ H+ + NADH + D-Lactaldehyde  (cytosol)
   Genes: EABAIN_11850
   KEGG R03080; MetaNetX MNXR95713

5. (R)-Lactaldehyde:NAD+ oxidoreductase, EC 1.1.1.21, 1.1.1.139
   NAD + D-Lactaldehyde ⇌ H+ + NADH + 2-Oxopropanal  (cytosol)
   Genes: EABAIN_01540 or EABAIN_01890 or EABAIN_06590 or EABAIN_10490
   KEGG R02527; MetaNetX MNXR101008

Subsystem: methylglyoxal degradation VI